1262924.0 (lanl/friendlyNets): Arginine and proline metabolism
Organism: Prevotella sp. CAG:279
15 reactions and 11 genes.
The model file names no subsystems; reactions are grouped by the subsystem or pathway that their identifiers have in BiGG, VMH, KEGG or MetaCyc, so a group may be only a fragment of its pathway.

1. ATP:L-glutamate 5-phosphotransferase (rxn00179_c0), EC 2.7.2.11
   L-Glutamate + ATP => L-Glutamyl 5-phosphate + ADP  (cytosol)
   Genes: CDE41621.1

2. L-glutamate-5-semialdehyde:NADP+ 5-oxidoreductase (phosphorylating) (rxn02373_c0), EC 1.2.1.41
   NADPH + H+ + L-Glutamyl 5-phosphate => L-Glutamate5-semialdehyde + NADP + Phosphate  (cytosol)
   Genes: CDE41622.1

3. L-glutamate 5-semialdehyde dehydratase (spontaneous) (rxn02374_c0)
   L-Glutamate5-semialdehyde => H2O + H+ + 1-Pyrroline-5-carboxylate  (cytosol)

4. L-Proline:NADP+ 5-oxidoreductase (rxn00931_c0), EC 1.5.1.2
   NADP + L-Proline <=> 1-Pyrroline-5-carboxylate + NADPH + 2 H+  (cytosol)
   Genes: CDE41629.1

5. L-Proline:NAD+ 5-oxidoreductase (rxn00929_c0), EC 1.5.1.2
   NAD + L-Proline <=> NADH + 2 H+ + 1-Pyrroline-5-carboxylate  (cytosol)
   Genes: CDE41629.1

6. L-Ornithine:2-oxo-acid aminotransferase (rxn00467_c0), EC 2.6.1.13
   L-Glutamate + L-Glutamate5-semialdehyde => 2-Oxoglutarate + Ornithine  (cytosol)

7. L-ornithine carboxy-lyase (putrescine-forming) (rxn00470_c0), EC 4.1.1.17
   Ornithine + H+ => CO2 + Putrescine  (cytosol)

8. carboxyspermidine:NADP+ oxidoreductase (rxn15947_c0), EC 1.5.1.-, 1.5.1.43
   NADPH + H+ + Putrescine + L-Aspartate4-semialdehyde <=> H2O + NADP + (2S)-2-amino-5-[(3-aminopropyl)amino]pentanoate  (cytosol)
   Genes: CDE42022.1

9. carboxyspermidine carboxy-lyase (spermidine-forming) (rxn15949_c0), EC 4.1.1.-, 4.1.1.96
   (2S)-2-amino-5-[(3-aminopropyl)amino]pentanoate + H+ => Spermidine + CO2  (cytosol)
   Genes: CDE40721.1

10. Carbamoyl-phosphate:L-ornithine carbamoyltransferase (rxn01019_c0), EC 2.1.3.3
   Ornithine + Carbamoylphosphate => Phosphate + H+ + Citrulline  (cytosol)

11. carbamoyl-phosphate:N2-succinyl-L-ornithine carbamoyltransferase (rxn14372_c0), EC 2.1.3.11
   Carbamoylphosphate + N2-Succinyl-L-ornithine + H+ => N-Succinyl-L-citrulline + Phosphate  (cytosol)
   Genes: CDE40429.1

12. L-arginine carboxy-lyase (agmatine-forming) (rxn00405_c0), EC 4.1.1.19
   L-Arginine + H+ => Agmatine + CO2  (cytosol)
   Genes: CDE40732.1

13. Agmatine iminohydrolase (rxn01029_c0), EC 3.5.3.12
   H2O + Agmatine => NH3 + N-Carbamoylputrescine  (cytosol)
   Genes: CDE41181.1 or CDE40402.1

14. N-Carbamoylputrescine amidohydrolase (rxn00853_c0), EC 3.5.1.53
   N-Carbamoylputrescine + H2O + 2 H+ => Putrescine + CO2 + NH3  (cytosol)
   Genes: CDE41180.1

15. N-acetyl-L-glutamate-5-semialdehyde:NADP+ 5-oxidoreductase (phosphrylating) (rxn02465_c0), EC 1.2.1.38
   n-acetylglutamyl-phosphate + NADPH + H+ => 2-Acetamido-5-oxopentanoate + NADP + Phosphate  (cytosol)
   Genes: CDE41595.1

Genes: CDE41621.1, CDE40429.1, CDE40732.1, CDE41629.1, CDE41180.1, CDE41622.1, CDE41595.1, CDE41181.1, CDE40402.1, CDE40721.1, CDE42022.1